AGORA2 Pseudomonas aeruginosa E2: Transport, periplasmatic (part 1 of 2)
Organism: Pseudomonas aeruginosa E2
363 reactions.
Reactions are grouped by the subsystem they have in other AGORA2 strains.

1. 1,5-Diaminopentane diffusion extracellular to periplasm (15DAPtex)
   1,5-Diaminopentane [extracellular] ⇌ 1,5-Diaminopentane [periplasm]

2. Lysine/Cadaverine antiporter, periplasmatic (CADVtpp)
   1,5-Diaminopentane [cytoplasm] + proton [periplasm] + L-lysine [periplasm] ⇌ 1,5-Diaminopentane [periplasm] + proton [cytoplasm] + L-lysine [cytoplasm]

3. L-lysine reversible transport via proton symport, periplasmatic (LYSt2rpp)
   proton [periplasm] + L-lysine [periplasm] ⇌ proton [cytoplasm] + L-lysine [cytoplasm]

4. L-lysine transport out via proton antiport (cytoplasm to extracellular), periplasmatic (LYSt3pp)
   proton [periplasm] + L-lysine [cytoplasm] → proton [cytoplasm] + L-lysine [periplasm]

5. L-lysine diffusion extracellular to periplasm (LYS_Ltex)
   L-lysine [extracellular] ⇌ L-lysine [periplasm]

6. 1,5-Diaminopentane (cadaverine) export, periplasmatic (15DAPtpp)
   1,5-Diaminopentane [cytoplasm] → 1,5-Diaminopentane [periplasm]

7. 2-Hydroxyphenylacetate diffusion extracellular to periplasm (2HYOXPLACtex)
   2-Hydroxyphenylacetate [extracellular] ⇌ 2-Hydroxyphenylacetate [periplasm]

8. 2-Hydroxyphenylacetate transport in via proton symport reversible, periplasmatic (2HYOXPLACt2rpp)
   2-Hydroxyphenylacetate [periplasm] + proton [periplasm] ⇌ 2-Hydroxyphenylacetate [cytoplasm] + proton [cytoplasm]

9. (3,4-dihydroxyphenyl)acetate diffusion extracellular to periplasm (34DHPHAtex)
   (3,4-dihydroxyphenyl)acetate [extracellular] ⇌ (3,4-dihydroxyphenyl)acetate [periplasm]

10. (3,4-dihydroxyphenyl)acetate transport in via proton symport reversible, periplasmatic (34DHPHAt2rpp)
   (3,4-dihydroxyphenyl)acetate [periplasm] + proton [periplasm] ⇌ (3,4-dihydroxyphenyl)acetate [cytoplasm] + proton [cytoplasm]

11. L-dopa diffusion extracellular to periplasm (34DHPHEtex)
   L-dopa [extracellular] ⇌ L-dopa [periplasm]

12. L-Dopa/Dopamine antiport, periplasmatic (DOPA34DHPHEtpp)
   L-dopa [periplasm] + Dopamine [cytoplasm] ⇌ L-dopa [cytoplasm] + Dopamine [periplasm]

13. Dopamine diffusion extracellular to periplasm (DOPAtex)
   Dopamine [extracellular] ⇌ Dopamine [periplasm]

14. 3-Hydroxyphenylacetate diffusion extracellular to periplasm (3HPHACtex)
   3-Hydroxyphenylacetate [extracellular] ⇌ 3-Hydroxyphenylacetate [periplasm]

15. 3-Hydroxyphenylacetate transport in via proton symport reversible, periplasmatic (33HPHACt2rpp)
   3-Hydroxyphenylacetate [periplasm] + proton [periplasm] ⇌ 3-Hydroxyphenylacetate [cytoplasm] + proton [cytoplasm]

16. 4-Aminobutanoate diffusion extracellular to periplasm (4ABUTtex)
   4-Aminobutanoate [extracellular] ⇌ 4-Aminobutanoate [periplasm]

17. Transport of 4-Aminobutyrate  via Proton Symport, Reversible, periplasmatic (ABUTt2rpp)
   4-Aminobutanoate [periplasm] + proton [periplasm] ⇌ 4-Aminobutanoate [cytoplasm] + proton [cytoplasm]

18. 4-hydroxyphenylacetate diffusion extracellular to periplasm (4HPHACtex)
   4-hydroxyphenylacetate [extracellular] ⇌ 4-hydroxyphenylacetate [periplasm]

19. hydroxyphenylacetate transport in via proton symporter, periplasmatic (HPACt2rpp)
   4-hydroxyphenylacetate [periplasm] + proton [periplasm] ⇌ 4-hydroxyphenylacetate [cytoplasm] + proton [cytoplasm]

20. 5-aminosalicylic acid (Mesalamine) diffusion extracellular to periplasm (5ASAtex)
   5-Aminosalicylic Acid (Mesalamine) [extracellular] ⇌ 5-Aminosalicylic Acid (Mesalamine) [periplasm]

21. 5-aminosalicylic acid permease, periplasmatic (5ASAppp)
   5-Aminosalicylic Acid (Mesalamine) [periplasm] ⇌ 5-Aminosalicylic Acid (Mesalamine) [cytoplasm]

22. 5-Fluorouracil diffusion extracellular to periplasm (5FURAtex)
   5-Fluorouracil [extracellular] ⇌ 5-Fluorouracil [periplasm]

23. 5-Fluorouracil transport via Faciliated Diffusion, periplasmatic (5FURAtpp)
   5-Fluorouracil [periplasm] ⇌ 5-Fluorouracil [cytoplasm]

24. N-Acetyl-5-Aminosalicylic Acid permease, periplasmatic (AC5ASAppp)
   N-Acetyl-5-Aminosalicylic Acid [cytoplasm] ⇌ N-Acetyl-5-Aminosalicylic Acid [periplasm]

25. N-Acetyl-5-Aminosalicylic Acid diffusion extracellular to periplasm (AC5ASAtex)
   N-Acetyl-5-Aminosalicylic Acid [extracellular] ⇌ N-Acetyl-5-Aminosalicylic Acid [periplasm]

26. acetoacetate diffusion extracellular to periplasm (ACACtex)
   Acetoacetate [extracellular] ⇌ Acetoacetate [periplasm]

27. Acetoacetate Transport via Proton Symport, periplasmatic (ACACt2pp)
   Acetoacetate [periplasm] + proton [periplasm] ⇌ Acetoacetate [cytoplasm] + proton [cytoplasm]

28. acetaldehyde diffusion extracellular to periplasm (ACALDtex)
   Acetaldehyde [extracellular] ⇌ Acetaldehyde [periplasm]

29. Acetaldehyde Reversible Transport, periplasmatic (ACALDtpp)
   Acetaldehyde [periplasm] ⇌ Acetaldehyde [cytoplasm]

30. N-acetyl-D-glucosamine diffusion extracellular to periplasm (ACGAMtex)
   N-acetyl-D-glucosamine [extracellular] ⇌ N-acetyl-D-glucosamine [periplasm]

31. N-Acetyl-D-glucosamine transport via PEP:Pyr PTS, periplasmatic (ACGAptspp)
   N-acetyl-D-glucosamine [periplasm] + Phosphoenolpyruvate [cytoplasm] → N-acetyl-D-glucosamine 6-phosphate(2-) [cytoplasm] + Pyruvate [cytoplasm]

32. Transport of Pyruvate Reversible via Proton Symport, periplasmatic (PYRt2rpp)
   proton [periplasm] + Pyruvate [periplasm] ⇌ proton [cytoplasm] + Pyruvate [cytoplasm]

33. N-Acetylisoniazid permease, periplasmatic (ACISNZDppp)
   N-Acetylisoniazid [cytoplasm] ⇌ N-Acetylisoniazid [periplasm]

34. N-Acetylisoniazid diffusion extracellular to periplasm (ACISNZDtex)
   N-Acetylisoniazid [extracellular] ⇌ N-Acetylisoniazid [periplasm]

35. acetate diffusion extracellular to periplasm (ACtex)
   Acetate [extracellular] ⇌ Acetate [periplasm]

36. acetate transporter, periplasmatic (ACtrpp)
   Acetate [periplasm] ⇌ Acetate [cytoplasm]

37. Adenine diffusion extracellular to periplasm (ADEtex)
   Adenine [extracellular] ⇌ Adenine [periplasm]

38. Adenosylcobalamin diffusion extracellular to periplasm (ADOCBLtex)
   Adenosylcobalamin [extracellular] ⇌ Adenosylcobalamin [periplasm]

39. Adenosylcobalamin transport via ABC system, periplasmatic (ADOCBLabcpp)
   Adenosylcobalamin [periplasm] + ATP [cytoplasm] + Water [cytoplasm] → Adenosylcobalamin [cytoplasm] + ADP [cytoplasm] + proton [cytoplasm] + hydrogenphosphate [cytoplasm]

40. Release of B12 by SIMPle Diffusion, periplasmatic (CBLTDepp)
   Adenosylcobalamin [cytoplasm] → Adenosylcobalamin [periplasm]

41. 2-Oxoglutarate diffusion extracellular to periplasm (AKGtex)
   2-Oxoglutarate [extracellular] ⇌ 2-Oxoglutarate [periplasm]

42. 2-oxoglutarate reversible transport via symport, periplasmatic (AKGt2rpp)
   2-Oxoglutarate [periplasm] + proton [periplasm] ⇌ 2-Oxoglutarate [cytoplasm] + proton [cytoplasm]

43. L-alanyl-L-aspartate diffusion extracellular to periplasm (ALAASPtex)
   L-alanyl-L-aspartate [extracellular] ⇌ L-alanyl-L-aspartate [periplasm]

44. L-alanyl-L-aspartate transport via ABC system, periplasmatic (ALAASPabcpp)
   L-alanyl-L-aspartate [periplasm] + ATP [cytoplasm] + Water [cytoplasm] → ADP [cytoplasm] + L-alanyl-L-aspartate [cytoplasm] + proton [cytoplasm] + hydrogenphosphate [cytoplasm]

45. L-alanyl-L-glutamine diffusion extracellular to periplasm (ALAGLNtex)
   L-alanyl-L-glutamine [extracellular] ⇌ L-alanyl-L-glutamine [periplasm]

46. L-alanyl-L-glutamine transport via ABC system, periplasmatic (ALAGLNabcpp)
   L-alanyl-L-glutamine [periplasm] + ATP [cytoplasm] + Water [cytoplasm] → ADP [cytoplasm] + L-alanyl-L-glutamine [cytoplasm] + proton [cytoplasm] + hydrogenphosphate [cytoplasm]

47. L-alanyl-L-glutamate diffusion extracellular to periplasm (ALAGLUtex)
   L-alanyl-L-glutamate [extracellular] ⇌ L-alanyl-L-glutamate [periplasm]

48. L-alanyl-L-glutamate transport via ABC system, periplasmatic (ALAGLUabcpp)
   L-alanyl-L-glutamate [periplasm] + ATP [cytoplasm] + Water [cytoplasm] → ADP [cytoplasm] + L-alanyl-L-glutamate [cytoplasm] + proton [cytoplasm] + hydrogenphosphate [cytoplasm]

49. L-alanylglycine diffusion extracellular to periplasm (ALAGLYtex)
   L-alanylglycine [extracellular] ⇌ L-alanylglycine [periplasm]

50. L-alanylglycine transport via ABC system, periplasmatic (ALAGLYabcpp)
   L-alanylglycine [periplasm] + ATP [cytoplasm] + Water [cytoplasm] → ADP [cytoplasm] + L-alanylglycine [cytoplasm] + proton [cytoplasm] + hydrogenphosphate [cytoplasm]

51. L-alanyl-L-histidine diffusion extracellular to periplasm (ALAHIStex)
   L-alanyl-L-histidine [extracellular] ⇌ L-alanyl-L-histidine [periplasm]

52. L-alanyl-L-histidine transport via ABC system, periplasmatic (ALAHISabcpp)
   L-alanyl-L-histidine [periplasm] + ATP [cytoplasm] + Water [cytoplasm] → ADP [cytoplasm] + L-alanyl-L-histidine [cytoplasm] + proton [cytoplasm] + hydrogenphosphate [cytoplasm]

53. L-alanyl-L-leucine diffusion extracellular to periplasm (ALALEUtex)
   L-alanyl-L-leucine [extracellular] ⇌ L-alanyl-L-leucine [periplasm]

54. L-alanyl-L-leucine transport via ABC system, periplasmatic (ALALEUabcpp)
   L-alanyl-L-leucine [periplasm] + ATP [cytoplasm] + Water [cytoplasm] → ADP [cytoplasm] + L-alanyl-L-leucine [cytoplasm] + proton [cytoplasm] + hydrogenphosphate [cytoplasm]

55. L-alanyl-L-threonine diffusion extracellular to periplasm (ALATHRtex)
   L-alanyl-L-threonine [extracellular] ⇌ L-alanyl-L-threonine [periplasm]

56. L-alanyl-L-threonine transport via ABC system, periplasmatic (ALATHRabcpp)
   L-alanyl-L-threonine [periplasm] + ATP [cytoplasm] + Water [cytoplasm] → ADP [cytoplasm] + L-alanyl-L-threonine [cytoplasm] + proton [cytoplasm] + hydrogenphosphate [cytoplasm]

57. L-alanine diffusion extracellular to periplasm (ALA_Ltex)
   L-alanine [extracellular] ⇌ L-alanine [periplasm]

58. L-Alanine Reversible Transport via Proton Symport, periplasmatic (ALAt2rpp)
   L-alanine [periplasm] + proton [periplasm] ⇌ L-alanine [cytoplasm] + proton [cytoplasm]

59. Arbutin diffusion extracellular to periplasm (ARBTtex)
   Arbutin [extracellular] ⇌ Arbutin [periplasm]

60. arbutin transport via PEP:Pyr PTS, periplasmatic (ARBTptspp)
   Arbutin [periplasm] + Phosphoenolpyruvate [cytoplasm] → Arbutin 6-phosphate [cytoplasm] + Pyruvate [cytoplasm]

61. L-arginine diffusion extracellular to periplasm (ARG_Ltex)
   L-arginine [extracellular] ⇌ L-arginine [periplasm]

62. L arginine transport in via proton symport, periplasmatic (ARGt2pp)
   L-arginine [periplasm] + proton [periplasm] → L-arginine [cytoplasm] + proton [cytoplasm]

63. Y+Lat2 Utilized Transport, periplasmatic (r1667pp)
   L-arginine [periplasm] + Ornithine [cytoplasm] ⇌ L-arginine [cytoplasm] + Ornithine [periplasm]

64. orntithine reversible transport in via proton symport, periplasmatic (ORNt2rpp)
   proton [periplasm] + Ornithine [periplasm] ⇌ proton [cytoplasm] + Ornithine [cytoplasm]

65. Ornithine diffusion extracellular to periplasm (ORNtex)
   Ornithine [extracellular] ⇌ Ornithine [periplasm]

66. L-asparagine diffusion extracellular to periplasm (ASN_Ltex)
   L-asparagine [extracellular] ⇌ L-asparagine [periplasm]

67. L-asparagine reversible transport via proton symport, periplasmatic (ASNt2rpp)
   L-asparagine [periplasm] + proton [periplasm] ⇌ L-asparagine [cytoplasm] + proton [cytoplasm]

68. arsenite diffusion extracellular to periplasm (ASO3tex)
   arsenite [extracellular] ⇌ arsenite [periplasm]

69. arsenite transport via diffusion, periplasmatic (ASO3tpp)
   arsenite [periplasm] ⇌ arsenite [cytoplasm]

70. arsenate diffusion extracellular to periplasm (ASO4tex)
   arsenate [extracellular] ⇌ arsenate [periplasm]

71. Arsenate transport via permease, periplasmatic (ASO4tpp)
   arsenate [periplasm] ⇌ arsenate [cytoplasm]

72. L-aspartate diffusion extracellular to periplasm (ASP_Ltex)
   L-aspartate [extracellular] ⇌ L-aspartate [periplasm]

73. L-aspartate transport via ABC system, periplasmatic (ASPabcpp), EC 3.6.3.21
   L-aspartate [periplasm] + ATP [cytoplasm] + Water [cytoplasm] → ADP [cytoplasm] + L-aspartate [cytoplasm] + proton [cytoplasm] + hydrogenphosphate [cytoplasm]

74. L-aspartate reversible transport via proton symport, periplasmatic (ASPt2rpp)
   L-aspartate [periplasm] + proton [periplasm] ⇌ L-aspartate [cytoplasm] + proton [cytoplasm]

75. Aspartate transport via proton symport (2 H) irreversible, periplasmatic (ASPt2_2ipp)
   L-aspartate [periplasm] + 2 proton [periplasm] → L-aspartate [cytoplasm] + 2 proton [cytoplasm]

76. (R)-3-hydroxybutyrate diffusion extracellular to periplasm (BHBtex)
   (R)-3-hydroxybutyrate [extracellular] ⇌ (R)-3-hydroxybutyrate [periplasm]

77. Transport of (R)-3-hydroxybutanoate [extraorganism-cytosol](passive), periplasmatic (BHBtppp)
   (R)-3-hydroxybutyrate [periplasm] ⇌ (R)-3-hydroxybutyrate [cytoplasm]

78. N(alpha)-Benzyloxycarbonyl-L-leucine transport via proton symport, periplasmatic (BOCBNLEUt2rpp)
   N(alpha)-Benzyloxycarbonyl-L-leucine [periplasm] + proton [periplasm] ⇌ N(alpha)-Benzyloxycarbonyl-L-leucine [cytoplasm] + proton [cytoplasm]

79. R 2 3 Butanediol diffusion extracellular to periplasm (BTD_RRtex)
   R R 2 3 Butanediol [extracellular] ⇌ R R 2 3 Butanediol [periplasm]

80. R R butanediol transport inout via diffusion reversible, periplasmatic (BTDt1_RRpp)
   R R 2 3 Butanediol [cytoplasm] ⇌ R R 2 3 Butanediol [periplasm]

81. butanesulfonate diffusion extracellular to periplasm (BUTSO3tex)
   butanesulfonate [extracellular] ⇌ butanesulfonate [periplasm]

82. butanesulfonate transport via ABC system, periplasmatic (BUTSO3abcpp)
   ATP [cytoplasm] + butanesulfonate [periplasm] + Water [cytoplasm] → ADP [cytoplasm] + butanesulfonate [cytoplasm] + proton [cytoplasm] + hydrogenphosphate [cytoplasm]

83. butyrate diffusion extracellular to periplasm (BUTtex)
   Butyrate [extracellular] ⇌ Butyrate [periplasm]

84. Butyrate transport via proton symport, periplasmatic (BUTt2pp)
   Butyrate [periplasm] + proton [periplasm] → Butyrate [cytoplasm] + proton [cytoplasm]

85. Benzamide transport via proton symport, periplasm (BZAMt2rpp)
   Benzamide [periplasm] + proton [periplasm] ⇌ Benzamide [cytoplasm] + proton [cytoplasm]

86. beta-glucuronidase reaction product export Benzoate, periplasmatic (BZtepp)
   benzoate [cytoplasm] → benzoate [periplasm]

87. benzoate diffusion extracellular to periplasm (BZtex)
   benzoate [extracellular] ⇌ benzoate [periplasm]

88. chenodeoxycholate diffusion extracellular to periplasm (C02528tex)
   chenodeoxycholate [extracellular] ⇌ chenodeoxycholate [periplasm]

89. calcium(2+) diffusion extracellular to periplasm (CA2tex), EC 3.6.3.8
   calcium(2+) [extracellular] ⇌ calcium(2+) [periplasm]

90. Calcium transport via proton antiport, irreversible, periplasmatic (CAt4ipp)
   calcium(2+) [periplasm] + proton [cytoplasm] → calcium(2+) [cytoplasm] + proton [periplasm]

91. Cob(I)alamin diffusion extracellular to periplasm (CBL1tex)
   Cob(I)alamin [extracellular] ⇌ Cob(I)alamin [periplasm]

92. Cob(1)alamin transport via ABC system, periplasmatic (CBL1abcpp), EC 3.6.3.33
   ATP [cytoplasm] + Cob(I)alamin [periplasm] + Water [cytoplasm] → ADP [cytoplasm] + Cob(I)alamin [cytoplasm] + proton [cytoplasm] + hydrogenphosphate [cytoplasm]

93. Cobalamin secretion, periplasmatic (CBl1tepp)
   Cob(I)alamin [cytoplasm] → Cob(I)alamin [periplasm]

94. Cob(II)alamin diffusion extracellular to periplasm (CBL2tex)
   Cob(II)alamin [extracellular] ⇌ Cob(II)alamin [periplasm]

95. Cob(II)alamin transport via ABC system, periplasmatic (CBL2abcpp)
   ATP [cytoplasm] + Cob(II)alamin [periplasm] + Water [cytoplasm] → ADP [cytoplasm] + Cob(II)alamin [cytoplasm] + proton [cytoplasm] + hydrogenphosphate [cytoplasm]

96. cadmium transport out via ABC system, periplasmatic (CD2abc1pp)
   ATP [cytoplasm] + Cadmium [cytoplasm] + Water [cytoplasm] → ADP [cytoplasm] + Cadmium [periplasm] + proton [cytoplasm] + hydrogenphosphate [cytoplasm]

97. cadmium transport out via antiport, reversible, periplasmatic (CD2t6rpp)
   Cadmium [cytoplasm] + proton [periplasm] + potassium [periplasm] ⇌ Cadmium [periplasm] + proton [cytoplasm] + potassium [cytoplasm]

98. Cadmium diffusion extracellular to periplasm (CD2tex)
   Cadmium [extracellular] ⇌ Cadmium [periplasm]

99. potassium transport via uniport reversible (facilitated diffusion), periplasmatic (Kt1rpp)
   potassium [periplasm] ⇌ potassium [cytoplasm]

100. potassium proton antiporter irreversible, periplasmatic (Kt3pp)
   proton [periplasm] + potassium [cytoplasm] → proton [cytoplasm] + potassium [periplasm]

101. potassium diffusion extracellular to periplasm (Ktex)
   potassium [extracellular] ⇌ potassium [periplasm]

102. ZN2t4, periplasmatic (ZN2t4pp)
   proton [periplasm] + potassium [periplasm] + Zinc [cytoplasm] ⇌ proton [cytoplasm] + potassium [cytoplasm] + Zinc [periplasm]

103. Zinc diffusion extracellular to periplasm (ZN2tex)
   Zinc [extracellular] ⇌ Zinc [periplasm]

104. zinc transport via ABC system, periplasmatic (ZNabcpp), EC 3.6.3.5
   ATP [cytoplasm] + Water [cytoplasm] + Zinc [periplasm] → ADP [cytoplasm] + proton [cytoplasm] + hydrogenphosphate [cytoplasm] + Zinc [cytoplasm]

105. L-cysteinylglycine diffusion extracellular to periplasm (CGLYtex)
   L-cysteinylglycine [extracellular] ⇌ L-cysteinylglycine [periplasm]

106. L-cysteinylglycine transport via ABC system, periplasmatic (CGLYabcpp)
   ATP [cytoplasm] + L-cysteinylglycine [periplasm] + Water [cytoplasm] → ADP [cytoplasm] + L-cysteinylglycine [cytoplasm] + proton [cytoplasm] + hydrogenphosphate [cytoplasm]

107. Cholate diffusion extracellular to periplasm (CHOLATEtex)
   Cholate [extracellular] ⇌ Cholate [periplasm]

108. Choline diffusion extracellular to periplasm (CHOLtex)
   Choline [extracellular] ⇌ Choline [periplasm]

109. choline transport via proton symport, reversible, periplasmatic (CHLt2rpp)
   Choline [periplasm] + proton [periplasm] ⇌ Choline [cytoplasm] + proton [cytoplasm]

110. Citrate diffusion extracellular to periplasm (CITtex)
   Citrate [extracellular] ⇌ Citrate [periplasm]

111. citrate transport in via proton symport, periplasmatic (CITt2pp)
   Citrate [periplasm] + proton [periplasm] → Citrate [cytoplasm] + proton [cytoplasm]

112. Chloride diffusion extracellular to periplasm (CLtex)
   Chloride [extracellular] ⇌ Chloride [periplasm]

113. Major Facilitator(MFS) TCDB:2.A.1.14.6, periplasmatic (r2137pp)
   Chloride [periplasm] ⇌ Chloride [cytoplasm]

114. carbon dioxide diffusion extracellular to periplasm (CO2tex)
   Carbon dioxide [extracellular] ⇌ Carbon dioxide [periplasm]

115. CO2 Transporter via Diffusion, periplasmatic (CO2tpp)
   Carbon dioxide [periplasm] ⇌ Carbon dioxide [cytoplasm]

116. Co2+ diffusion extracellular to periplasm (COBALT2tex)
   Co2+ [extracellular] ⇌ Co2+ [periplasm]

117. cobalt transport in/out via permease (no H+), periplasmatic (COBALTt5pp)
   Co2+ [cytoplasm] ⇌ Co2+ [periplasm]

118. cytosine diffusion extracellular to periplasm (CSNtex)
   cytosine [extracellular] ⇌ cytosine [periplasm]

119. cytosine transport in via proton symport, periplasmatic (CSNt2pp)
   cytosine [periplasm] + proton [periplasm] → cytosine [cytoplasm] + proton [cytoplasm]

120. Cu2+ diffusion extracellular to periplasm (CU2tex)
   Cu2+ [extracellular] ⇌ Cu2+ [periplasm]

121. Copper transport via ABC system, periplasmatic (Cuabcpp)
   ATP [cytoplasm] + Cu2+ [periplasm] + Water [cytoplasm] → ADP [cytoplasm] + Cu2+ [cytoplasm] + proton [cytoplasm] + hydrogenphosphate [cytoplasm]

122. Copper export via ATPase, periplasmatic (Cut1pp)
   ATP [cytoplasm] + Cu2+ [cytoplasm] + Water [cytoplasm] → ADP [cytoplasm] + Cu2+ [periplasm] + proton [cytoplasm] + hydrogenphosphate [cytoplasm]

123. deoxycholic acid diffusion extracellular to periplasm (DCHACtex)
   deoxycholic acid [extracellular] ⇌ deoxycholic acid [periplasm]

124. glycochenodeoxycholate diffusion extracellular to periplasm (DGCHOLtex)
   glycochenodeoxycholate [extracellular] ⇌ glycochenodeoxycholate [periplasm]

125. 5,6-Dihydro-5-fluorouracil diffusion extracellular to periplasm (DH5FURAtex)
   5,6-Dihydro-5-fluorouracil [extracellular] ⇌ 5,6-Dihydro-5-fluorouracil [periplasm]

126. 5,6-Dihydro 5-Fluoro Uracil Transport via Faciliated Diffusion, periplasmatic (DH5FURAtpp)
   5,6-Dihydro-5-fluorouracil [periplasm] ⇌ 5,6-Dihydro-5-fluorouracil [cytoplasm]

127. 1,4-Dihydroxy-2-naphthoyl-CoA diffusion extracellular to periplasm (DHNACOAtex)
   1,4-Dihydroxy-2-naphthoyl-CoA [extracellular] ⇌ 1,4-Dihydroxy-2-naphthoyl-CoA [periplasm]

128. Transport of 1,4-Dihydroxy-2-naphthoyl-CoA, hypothetical reaction, periplasmatic (tDHNACOApp)
   1,4-Dihydroxy-2-naphthoyl-CoA [periplasm] ⇌ 1,4-Dihydroxy-2-naphthoyl-CoA [cytoplasm]

129. 2-deoxy-D-ribose diffusion extracellular to periplasm (DRIBtex)
   2-deoxy-D-ribose [extracellular] ⇌ 2-deoxy-D-ribose [periplasm]

130. Deoxyribose transport via ABC system, periplasmatic (DRIBabcpp)
   ATP [cytoplasm] + 2-deoxy-D-ribose [periplasm] + Water [cytoplasm] → ADP [cytoplasm] + 2-deoxy-D-ribose [cytoplasm] + proton [cytoplasm] + hydrogenphosphate [cytoplasm]

131. etha[c] diffusion extracellular to periplasm (ETHAtex)
   Ethanolamine [extracellular] ⇌ Ethanolamine [periplasm]

132. Ethanolamine transport in via proton symport, periplasmatic (ETHAt2pp)
   Ethanolamine [periplasm] + proton [periplasm] → Ethanolamine [cytoplasm] + proton [cytoplasm]

133. ethanesulfonate diffusion extracellular to periplasm (ETHSO3tex)
   ethanesulfonate [extracellular] ⇌ ethanesulfonate [periplasm]

134. ethanesulfonate transport via ABC system, periplasmatic (ETHSO3abcpp)
   ATP [cytoplasm] + ethanesulfonate [periplasm] + Water [cytoplasm] → ADP [cytoplasm] + ethanesulfonate [cytoplasm] + proton [cytoplasm] + hydrogenphosphate [cytoplasm]

135. ethanol diffusion extracellular to periplasm (ETOHtex)
   Ethanol [extracellular] ⇌ Ethanol [periplasm]

136. ethanol reversible transport via proton symport, periplasmatic (ETOHt2rpp)
   Ethanol [periplasm] + proton [periplasm] ⇌ Ethanol [cytoplasm] + proton [cytoplasm]

137. formaldehyde diffusion extracellular to periplasm (FALDtex)
   formaldehyde [extracellular] ⇌ formaldehyde [periplasm]

138. Free Diffusion, periplasmatic (r1421pp)
   formaldehyde [periplasm] ⇌ formaldehyde [cytoplasm]

139. 5-Fluorocytosine diffusion extracellular to periplasm (FCSNtex)
   5-Fluorocytosine [extracellular] ⇌ 5-Fluorocytosine [periplasm]

140. 5-fluorocytosine transport via Faciliated Diffusion, periplasmatic (FCSNtpp)
   5-Fluorocytosine [periplasm] ⇌ 5-Fluorocytosine [cytoplasm]

141. Fe2+ diffusion extracellular to periplasm (FE2tex)
   Fe2+ [extracellular] ⇌ Fe2+ [periplasm]

142. iron (II) transport via ABC system, periplasmatic (FE2abcpp)
   ATP [cytoplasm] + Fe2+ [periplasm] + Water [cytoplasm] → ADP [cytoplasm] + Fe2+ [cytoplasm] + proton [cytoplasm] + hydrogenphosphate [cytoplasm]

143. Fe3+ diffusion extracellular to periplasm (FE3tex)
   Fe3+ [extracellular] ⇌ Fe3+ [periplasm]

144. iron (III) transport via ABC system, periplasmatic (FE3abcpp), EC 3.6.3.30
   ATP [cytoplasm] + Fe3+ [periplasm] + Water [cytoplasm] → ADP [cytoplasm] + Fe3+ [cytoplasm] + proton [cytoplasm] + hydrogenphosphate [cytoplasm]

145. D-Fructose diffusion extracellular to periplasm (FRUtex)
   D-Fructose [extracellular] ⇌ D-Fructose [periplasm]

146. D-fructose transport via PEP:Pyr PTS, periplasmatic (FRUptspp)
   D-Fructose [periplasm] + Phosphoenolpyruvate [cytoplasm] → D-Fructose 1-phosphate [cytoplasm] + Pyruvate [cytoplasm]

147. Fumarate diffusion extracellular to periplasm (FUMtex)
   Fumarate [extracellular] ⇌ Fumarate [periplasm]

148. Fumarate transport via proton symport (2 H), periplasmatic (FUMt2_2pp)
   Fumarate [periplasm] + 2 proton [periplasm] → Fumarate [cytoplasm] + 2 proton [cytoplasm]

149. fumarate reversible transport via symport, periplasmatic (FUMt2rpp)
   Fumarate [periplasm] + proton [periplasm] ⇌ Fumarate [cytoplasm] + proton [cytoplasm]

150. galactitol diffusion extracellular to periplasm (GALTtex)
   galactitol [extracellular] ⇌ galactitol [periplasm]

151. Galactitol transport via PEP:Pyr PTS, periplasmatic (GALTptspp)
   galactitol [periplasm] + Phosphoenolpyruvate [cytoplasm] → Galactitol 1-phosphate [cytoplasm] + Pyruvate [cytoplasm]

152. D-Glucosamine diffusion extracellular to periplasm (GAMtex)
   D-Glucosamine [extracellular] ⇌ D-Glucosamine [periplasm]

153. D-glucosamine transport via PEP:Pyr PTS, periplasmatic (GAMptspp)
   D-Glucosamine [periplasm] + Phosphoenolpyruvate [cytoplasm] → D-Glucosamine 6-phosphate [cytoplasm] + Pyruvate [cytoplasm]

154. Glycocholate diffusion extracellular to periplasm (GCHOLAtex)
   glycocholate [extracellular] ⇌ glycocholate [periplasm]

155. D-gluconate diffusion extracellular to periplasm (GLCNtex)
   D-gluconate [extracellular] ⇌ D-gluconate [periplasm]

156. D-gluconate transport via proton symport, reversible, periplasmatic (GLCNt2rpp)
   D-gluconate [periplasm] + proton [periplasm] ⇌ D-gluconate [cytoplasm] + proton [cytoplasm]

157. D-glucose diffusion extracellular to periplasm (GLC_Dtex)
   D-glucose [extracellular] ⇌ D-glucose [periplasm]

158. D-glucose transport via PEP:Pyr PTS, periplasmatic (GLCptspp)
   D-glucose [periplasm] + Phosphoenolpyruvate [cytoplasm] → D-Glucose 6-phosphate [cytoplasm] + Pyruvate [cytoplasm]

159. L-glutamate diffusion extracellular to periplasm (GLU_Ltex)
   L-glutamate [extracellular] ⇌ L-glutamate [periplasm]

160. L-glutamate transport via ABC system, periplasmatic (GLUabcpp), EC 3.6.3.21
   ATP [cytoplasm] + L-glutamate [periplasm] + Water [cytoplasm] → ADP [cytoplasm] + L-glutamate [cytoplasm] + proton [cytoplasm] + hydrogenphosphate [cytoplasm]

161. L-glutamate transport via proton symport, reversible, periplasmatic (GLUt2rpp)
   L-glutamate [periplasm] + proton [periplasm] ⇌ L-glutamate [cytoplasm] + proton [cytoplasm]

162. Major Facilitator (Mfs) Tcdb:2.A.18.6.3, periplasmatic (r1144pp)
   L-glutamate [periplasm] + Sodium [periplasm] → L-glutamate [cytoplasm] + Sodium [cytoplasm]

163. Glycyl-L-asparagine diffusion extracellular to periplasm (GLYASNtex)
   Glycyl-L-asparagine [extracellular] ⇌ Glycyl-L-asparagine [periplasm]

164. Glycyl-L-asparagine transport via ABC system, periplasmatic (GLYASNabcpp)
   ATP [cytoplasm] + Glycyl-L-asparagine [periplasm] + Water [cytoplasm] → ADP [cytoplasm] + Glycyl-L-asparagine [cytoplasm] + proton [cytoplasm] + hydrogenphosphate [cytoplasm]

165. Glycyl-L-aspartate diffusion extracellular to periplasm (GLYASPtex)
   Glycyl-L-aspartate [extracellular] ⇌ Glycyl-L-aspartate [periplasm]

166. Glycyl-L-aspartate transport via ABC system, periplasmatic (GLYASPabcpp)
   ATP [cytoplasm] + Glycyl-L-aspartate [periplasm] + Water [cytoplasm] → ADP [cytoplasm] + Glycyl-L-aspartate [cytoplasm] + proton [cytoplasm] + hydrogenphosphate [cytoplasm]

167. glycine betaine diffusion extracellular to periplasm (GLYBtex)
   glycine betaine [extracellular] ⇌ glycine betaine [periplasm]

168. Glycine betaine transport via ABC system, periplasmatic (GLYBabcpp)
   ATP [cytoplasm] + glycine betaine [periplasm] + Water [cytoplasm] → ADP [cytoplasm] + glycine betaine [cytoplasm] + proton [cytoplasm] + hydrogenphosphate [cytoplasm]

169. Glycerol 3-phosphate diffusion extracellular to periplasm (GLYC3Ptex)
   Glycerol 3-phosphate [extracellular] ⇌ Glycerol 3-phosphate [periplasm]

170. glycerol-3-phosphate transport in via proton symport irreversible, periplasmatic (GLYC3Ptipp)
   Glycerol 3-phosphate [periplasm] + proton [periplasm] → Glycerol 3-phosphate [cytoplasm] + proton [cytoplasm]

171. Gly-Cys diffusion extracellular to periplasm (GLYCYStex)
   Gly-Cys [extracellular] ⇌ Gly-Cys [periplasm]

172. Gly-Cys ABC transporter, periplasmatic (GLYCYSabcpp)
   ATP [cytoplasm] + Gly-Cys [periplasm] + Water [cytoplasm] → ADP [cytoplasm] + Gly-Cys [cytoplasm] + proton [cytoplasm] + hydrogenphosphate [cytoplasm]

173. Glycerol diffusion extracellular to periplasm (GLYCtex)
   Glycerol [extracellular] ⇌ Glycerol [periplasm]

174. Glycerol Transport via Channel, periplasmatic (GLYCtpp)
   Glycerol [cytoplasm] ⇌ Glycerol [periplasm]

175. Glycyl-L-glutamine diffusion extracellular to periplasm (GLYGLNtex)
   Glycyl-L-glutamine [extracellular] ⇌ Glycyl-L-glutamine [periplasm]

176. Glycyl-L-glutamine transport via ABC system, periplasmatic (GLYGLNabcpp)
   ATP [cytoplasm] + Glycyl-L-glutamine [periplasm] + Water [cytoplasm] → ADP [cytoplasm] + Glycyl-L-glutamine [cytoplasm] + proton [cytoplasm] + hydrogenphosphate [cytoplasm]

177. Glycyl-L-glutamate diffusion extracellular to periplasm (GLYGLUtex)
   Glycyl-L-glutamate [extracellular] ⇌ Glycyl-L-glutamate [periplasm]

178. Glycyl-L-glutamate transport via ABC system, periplasmatic (GLYGLUabcpp)
   ATP [cytoplasm] + Glycyl-L-glutamate [periplasm] + Water [cytoplasm] → ADP [cytoplasm] + Glycyl-L-glutamate [cytoplasm] + proton [cytoplasm] + hydrogenphosphate [cytoplasm]

179. Glycylleucine diffusion extracellular to periplasm (GLYLEUtex)
   Glycylleucine [extracellular] ⇌ Glycylleucine [periplasm]

180. Transport of Glycylleucine by the Apical Pept1 Amino Acid Transporters, periplasmatic (GLYLEUPEPT1tcpp)
   Glycylleucine [periplasm] + proton [periplasm] → Glycylleucine [cytoplasm] + proton [cytoplasm]